Gut microbiome atlas model msp_1808: Fatty acid biosynthesis
Organism: Prevotella veroralis (metagenomic species pangenome msp_1808)
43 reactions.
The model file names no subsystems; reactions are grouped by the subsystem or pathway that their identifiers have in BiGG, VMH, KEGG or MetaCyc, so a group may be only a fragment of its pathway.

1. Acetyl-CoA:carbon-dioxide ligase (ADP-forming) (rxn00533), EC 6.4.1.2
   ATP + Acetyl-CoA + H2CO3 ⇌ ADP + Phosphate + H+ + Malonyl-CoA  (cytosol)

2. malonyl-ACP:[acyl-carrier-protein] transferase (rxn05465), EC 2.3.1.0, 2.3.1.39, 2.3.1.85, 2.3.1.86
   Malonyl-CoA + ACP ⇌ CoA + Malonyl-acyl-carrierprotein-  (cytosol)

3. Octanoyl-[acyl-carrier protein]:malonyl-[acyl-carrier-protein] (rxn05343), EC 2.3.1.41, 2.3.1.85, 2.3.1.86, 2.3.1.179, 2.3.1.180
   H+ + Octanoyl-ACP + Malonyl-acyl-carrierprotein- → CO2 + 3-oxodecanoyl-acp + ACP  (cytosol)

4. (3R)-3-Hydroxydecanoyl-[acyl-carrier-protein]:NADP+ oxidoreductase (rxn05338), EC 1.1.1.100, 2.3.1.85, 2.3.1.86
   NADPH + H+ + 3-oxodecanoyl-acp → NADP + (R)-3-Hydroxydecanoyl-[acyl-carrier protein]  (cytosol)

5. (3R)-3-Hydroxybutanoyl-[acyl-carrier-protein] hydro-lyase (rxn05333), EC 2.3.1.85, 2.3.1.86, 4.2.1.58, 4.2.1.60, 4.2.1.61
   (R)-3-Hydroxydecanoyl-[acyl-carrier protein] ⇌ H2O + (2E)-Decenoyl-[acp]  (cytosol)

6. Decanoyl-[acyl-carrier protein]:malonyl-CoA (rxn05327), EC 1.3.1.9, 2.3.1.86
   NADH + H+ + (2E)-Decenoyl-[acp] → NAD + Decanoyl-ACP  (cytosol)

7. Decanoyl-[acyl-carrier protein]:malonyl-[acyl-carrier-protein] (rxn05348), EC 2.3.1.41, 2.3.1.85, 2.3.1.86, 2.3.1.179, 2.3.1.180
   H+ + Decanoyl-ACP + Malonyl-acyl-carrierprotein- → CO2 + 3-oxododecanoyl-acp + ACP  (cytosol)

8. (3R)-3-Hydroxydodecanoyl-[acyl-carrier-protein]:NADP+ oxidoreductase (rxn05340), EC 1.1.1.100, 2.3.1.85, 2.3.1.86
   NADPH + H+ + 3-oxododecanoyl-acp → NADP + D-3-Hydroxydodecanoyl-[acp]  (cytosol)

9. (3R)-3-Hydroxybutanoyl-[acyl-carrier-protein] hydro-lyase (rxn05331), EC 2.3.1.85, 2.3.1.86, 4.2.1.58, 4.2.1.60, 4.2.1.61
   D-3-Hydroxydodecanoyl-[acp] ⇌ H2O + (2E)-Dodecenoyl-[acp]  (cytosol)

10. Dodecanoyl-[acyl-carrier protein]:malonyl-CoA (rxn05324), EC 1.3.1.9, 2.3.1.86
   NADH + H+ + (2E)-Dodecenoyl-[acp] → NAD + Dodecanoyl-ACP  (cytosol)

11. dodecanoyl-[acyl-carrier-protein]:malonyl-[acyl-carrier-protein] (rxn05345), EC 2.3.1.41, 2.3.1.85, 2.3.1.86, 2.3.1.179, 2.3.1.180
   H+ + Dodecanoyl-ACP + Malonyl-acyl-carrierprotein- → CO2 + 3-oxotetradecanoyl-acp + ACP  (cytosol)

12. (3R)-3-Hydroxytetradecanoyl-[acyl-carrier-protein]:NADP+ (rxn05342), EC 1.1.1.100, 2.3.1.85, 2.3.1.86
   NADPH + H+ + 3-oxotetradecanoyl-acp → NADP + HMA  (cytosol)

13. (3R)-3-Hydroxypalmitoyl-[acyl-carrier-protein] hydro-lyase (rxn05335), EC 2.3.1.85, 2.3.1.86, 4.2.1.61
   HMA ⇌ H2O + (2E)-Tetradecenoyl-[acp]  (cytosol)

14. Tetradecanoyl-[acyl-carrier protein]:malonyl-CoA (rxn05323), EC 1.3.1.9, 2.3.1.86
   NADH + H+ + (2E)-Tetradecenoyl-[acp] → NAD + Myristoyl-ACP  (cytosol)

15. Tetradecanoyl-[acyl-carrier protein]:malonyl-[acyl-carrier-protein] (rxn05344), EC 2.3.1.41, 2.3.1.85, 2.3.1.86, 2.3.1.179, 2.3.1.180
   H+ + Myristoyl-ACP + Malonyl-acyl-carrierprotein- → CO2 + 3-oxohexadecanoyl-acp + ACP  (cytosol)

16. (3R)-3-Hydroxypalmitoyl-[acyl-carrier-protein]:NADP+ oxidoreductase (rxn05336), EC 1.1.1.100, 2.3.1.85, 2.3.1.86
   NADPH + H+ + 3-oxohexadecanoyl-acp → NADP + R-3-hydroxypalmitoyl-acyl-carrierprotein-  (cytosol)

17. (3R)-3-Hydroxypalmitoyl-[acyl-carrier-protein] hydro-lyase (rxn05332), EC 2.3.1.85, 2.3.1.86, 4.2.1.61
   R-3-hydroxypalmitoyl-acyl-carrierprotein- ⇌ H2O + (2E)-Hexadecenoyl-[acp]  (cytosol)

18. Hexadecanoyl-[acyl-carrier protein]:malonyl-CoA (rxn05328), EC 1.3.1.9, 2.3.1.86
   NADH + H+ + (2E)-Hexadecenoyl-[acp] → NAD + hexadecanoyl-acp  (cytosol)

19. Hexadecanoyl-[acyl-carrier protein:malonyl-CoA (rxn05354), EC 1.3.1.10, 2.3.1.85
   NADPH + H+ + (2E)-Hexadecenoyl-[acp] → NADP + hexadecanoyl-acp  (cytosol)

20. Tetradecanoyl-[acyl-carrier protein]:malonyl-CoA (rxn05351), EC 1.3.1.10, 2.3.1.85
   NADPH + H+ + (2E)-Tetradecenoyl-[acp] → NADP + Myristoyl-ACP  (cytosol)

21. Dodecanoyl-[acyl-carrier-protein] hydrolase (rxn06556), EC 3.1.2.21, 3.1.2.14
   H2O + Dodecanoyl-ACP → H+ + ddca + ACP  (cytosol)

22. Dodecanoyl-[acyl-carrier protein]: malonyl-CoA (rxn05355), EC 1.3.1.10, 2.3.1.85
   NADPH + H+ + (2E)-Dodecenoyl-[acp] → NADP + Dodecanoyl-ACP  (cytosol)

23. fatty-acyl-ACP hydrolase (rxn08433), EC 3.1.2.14, 3.1.2.-
   H2O + Decanoyl-ACP → H+ + Decanoate + ACP  (cytosol)

24. Decanoyl-[acyl-carrier protein]:malonyl-CoA (rxn05356), EC 1.3.1.10, 2.3.1.85
   NADPH + H+ + (2E)-Decenoyl-[acp] → NADP + Decanoyl-ACP  (cytosol)

25. butyryl-[acyl-carrier protein]:malonyl-[acyl-carrier-protein] (rxn05346), EC 2.3.1.41, 2.3.1.85, 2.3.1.86, 2.3.1.179, 2.3.1.180
   H+ + Butyryl-ACP + Malonyl-acyl-carrierprotein- → CO2 + 3-Oxohexanoyl-[acp] + ACP  (cytosol)

26. (3R)-3-Hydroxyhexanoyl-[acyl-carrier-protein]:NADP+ oxidoreductase (rxn05337), EC 1.1.1.100, 2.3.1.85, 2.3.1.86
   NADPH + H+ + 3-Oxohexanoyl-[acp] → NADP + D-3-Hydroxyhexanoyl-[acp]  (cytosol)

27. (3R)-3-Hydroxybutanoyl-[acyl-carrier-protein] hydro-lyase (rxn05330), EC 2.3.1.85, 2.3.1.86, 4.2.1.58
   D-3-Hydroxyhexanoyl-[acp] ⇌ H2O + (2E)-Hexenoyl-[acp]  (cytosol)

28. Hexanoyl-[acyl-carrier protein]:malonyl-CoA (rxn05326), EC 1.3.1.9, 2.3.1.86
   NADH + H+ + (2E)-Hexenoyl-[acp] → NAD + Hexanoyl-ACP  (cytosol)

29. hexanoyl-[acyl-carrier protein]:malonyl-[acyl-carrier-protein] (rxn05350), EC 2.3.1.41, 2.3.1.85, 2.3.1.86, 2.3.1.179, 2.3.1.180
   H+ + Hexanoyl-ACP + Malonyl-acyl-carrierprotein- → CO2 + 3-oxooctanoyl-acp + ACP  (cytosol)

30. (3R)-3-Hydroxyoctanoyl-[acyl-carrier-protein]:NADP+ oxidoreductase (rxn05341), EC 1.1.1.100, 2.3.1.85, 2.3.1.86
   NADPH + H+ + 3-oxooctanoyl-acp → NADP + (R)-3-Hydroxyoctanoyl-[acyl-carrier protein]  (cytosol)

31. (3R)-3-Hydroxybutanoyl-[acyl-carrier-protein] hydro-lyase (rxn05334), EC 2.3.1.85, 2.3.1.86, 4.2.1.58, 4.2.1.59, 4.2.1.61
   (R)-3-Hydroxyoctanoyl-[acyl-carrier protein] ⇌ H2O + (2E)-Octenoyl-[acp]  (cytosol)

32. Octanoyl-[acyl-carrier protein]:malonyl-CoA (rxn05325), EC 1.3.1.9, 2.3.1.86
   NADH + H+ + (2E)-Octenoyl-[acp] → NAD + Octanoyl-ACP  (cytosol)

33. fatty-acyl-ACP hydrolase (rxn08438), EC 3.1.2.14, 3.1.2.-
   H2O + Octanoyl-ACP → H+ + octanoate + ACP  (cytosol)

34. Octanoyl-[acyl-carrier protein]:malonyl-CoA (rxn05352), EC 1.3.1.10, 2.3.1.85
   NADPH + H+ + (2E)-Octenoyl-[acp] → NADP + Octanoyl-ACP  (cytosol)

35. Hexanoyl-[acyl-carrier protein]:oxoacyl- and enoyl-reducing and (rxn05357), EC 1.3.1.10, 2.3.1.85
   NADPH + H+ + (2E)-Hexenoyl-[acp] → NADP + Hexanoyl-ACP  (cytosol)

36. Acyl-[acyl-carrier-protein]:malonyl-[acyl-carrier-protein] (rxn05347), EC 2.3.1.41, 2.3.1.85, 2.3.1.86, 2.3.1.179, 2.3.1.180
   H+ + Malonyl-acyl-carrierprotein- + Acetyl-ACP → CO2 + Acetoacetyl-ACP + ACP  (cytosol)

37. (3R)-3-Hydroxybutanoyl-[acyl-carrier protein]:NADP+ oxidoreductase (rxn05339), EC 1.1.1.100, 2.3.1.85, 2.3.1.86
   NADP + (R)-3-Hydroxybutanoyl-[acyl-carrier protein] ⇌ NADPH + H+ + Acetoacetyl-ACP  (cytosol)

38. Palmitate:CoA ligase (AMP-forming) (rxn00947), EC 6.2.1.3
   ATP + CoA + H+ + Palmitate → PPi + AMP + Palmitoyl-CoA  (cytosol)

39. (3R)-3-Hydroxybutanoyl-[acyl-carrier-protein] hydro-lyase (rxn05329), EC 4.2.1.58
   (R)-3-Hydroxybutanoyl-[acyl-carrier protein] ⇌ H2O + But-2-enoyl-[acyl-carrier protein]  (cytosol)

40. Butyryl-[acyl-carrier protein]:malonyl-CoA (rxn05322), EC 1.3.1.9, 2.3.1.86
   NADH + H+ + But-2-enoyl-[acyl-carrier protein] → NAD + Butyryl-ACP  (cytosol)

41. Butyryl-[acyl-carrier protein]:malonyl-CoA (rxn05353), EC 1.3.1.10
   NADPH + H+ + But-2-enoyl-[acyl-carrier protein] → NADP + Butyryl-ACP  (cytosol)

42. 3oxoacyl-acp reductase (c18:0) (rxn07577), EC 1.1.1.100
   NADPH + H+ + 3-Oxostearoyl-[acp] → NADP + 3-Hydroxystearoyl-[acp]  (cytosol)

43. rxn07579, EC 1.3.1.-
   NADH + H+ + (2E)-Octadecenoyl-[acp] → NAD + Stearoyl-[acyl-carrier protein]  (cytosol)